AGORA2 Streptococcus pneumoniae Hungary19A 6: Terpenoid backbone biosynthesis
Organism: Streptococcus pneumoniae Hungary19A 6
9 reactions and 1 gene.

reaction | equation | compartment | EC | gene rule | PMID
1-deoxy-D-xylulose 5-phosphate synthase | Glyceraldehyde 3-phosphate + H+ + Pyruvate -> CO2 + 1-deoxy-D-xylulose 5-phosphate | cytosol | 4.1.3.37 | - | -
1-deoxy-D-xylulose reductoisomerase | 1-deoxy-D-xylulose 5-phosphate + H+ + NADPH -> 2-C-methyl-D-erythritol 4-phosphate + NADP+ | cytosol | 1.1.1.267 | - | -
2-C-methyl-D-erythritol 4-phosphate cytidylyltransferase | 2-C-methyl-D-erythritol 4-phosphate + CTP + H+ -> 4-(cytidine 5-diphospho)-2-C-methyl-D-erythritol + Diphosphate | cytosol | 2.7.7.60 | SPH_RS06710 | -
4-(cytidine 5-diphospho)-2-C-methyl-D-erythritol kinase | 4-(cytidine 5-diphospho)-2-C-methyl-D-erythritol + ATP -> 2-phospho-4-(cytidine 5-diphospho)-2-C-methyl-D-erythritol + ADP + H+ | cytosol | 2.7.1.148 | - | -
2-C-methyl-D-erythritol 2,4-cyclodiphosphate synthase | 2-phospho-4-(cytidine 5-diphospho)-2-C-methyl-D-erythritol -> 2-C-methyl-D-erythritol 2,4-cyclodiphosphate + CMP | cytosol | 4.6.1.12 | - | -
2C-methyl-D-erythritol 2,4 cyclodiphosphate dehydratase | 2-C-methyl-D-erythritol 2,4-cyclodiphosphate + NADH -> 1-hydroxy-2-methyl-2-(E)-butenyl 4-diphosphate + H2O + NAD+ | cytosol | 1.17.7.1 | - | -
1-hydroxy-2-methyl-2-(E)-butenyl 4-diphosphate reductase (dmpp) | 1-hydroxy-2-methyl-2-(E)-butenyl 4-diphosphate + H+ + NADH -> Dimethylallyl diphosphate + H2O + NAD+ | cytosol | 1.17.1.2 | - | -
prenyl transferase | Farnesyl diphosphate + 4 Isopentenyl diphosphate -> all-trans-Heptaprenyl diphosphate + 4 Diphosphate | cytosol | 2.5.1.30 | - | -
all-trans-Heptaprenyltransferase | all-trans-Heptaprenyl diphosphate + Isopentenyl diphosphate -> all-trans-Octaprenyl diphosphate + Diphosphate | cytosol | 2.5.1.90 | - | -